One subsystem of EMBL GEMs Bacillus testis SIT10, a genome-scale metabolic model of Bacillus testis SIT10: 5 reactions and 2 genes.
The model file names no subsystems; reactions are grouped by the subsystem or pathway that their identifiers have in BiGG, VMH, KEGG or MetaCyc, so a group may be only a fragment of its pathway.

- L-alanine-L-glutamate + H2O → L-Alanine + L-Glutamate in the cytosol. L-alanyl-gamma-L-glutamate peptidase (EC 3.4.13.18), encoded by WP_050616785.1.
- H2O + Two disacharide linked murein units, tripeptide crosslinked tetrapeptide (A2pm->D-ala) (middle of chain) → Two linked disacharide tetrapeptide and tripeptide murein units (uncrosslinked, middle of chain) in the periplasm. Murein D,D-endopeptidase (murein3px4p) (periplasm), no gene assigned.
- Two linked disacharide tetrapeptide and tripeptide murein units (uncrosslinked, middle of chain) → N-Acetyl-D-glucosamine(anhydrous)N-Acetylmuramyl-tripeptide + N-Acetyl-D-glucosamine(anhydrous)N-Acetylmuramyl-tetrapeptide in the periplasm. Murein lytic transglycosylase (murein4p3p) (periplasm), encoded by WP_050614335.1.
- N-Acetyl-D-glucosamine(anhydrous)N-Acetylmuramyl-tripeptide + H2O → L-alanine-D-glutamate-meso-2,6-diaminoheptanedioate + N-Acetyl-D-glucosamine(anhydrous)N-Acetylmuramic acid in the periplasm. N-Acetyl-D-glucosamine(anhydrous)N-Acetylmuramyl-tripeptide amidase (periplasm), no gene assigned.
- N-Acetyl-D-glucosamine(anhydrous)N-Acetylmuramyl-tetrapeptide + H2O → D-Alanine + N-Acetyl-D-glucosamine(anhydrous)N-Acetylmuramyl-tripeptide in the periplasm. N-Acetyl-D-glucosamine(anhydrous)N-Acetylmuramyl-tetrapeptide L,D-carboxypeptidase (periplasmic), no gene assigned.

Subsystem: Murein Recycling